One subsystem of AGORA2 Escherichia coli KTE111, a genome-scale metabolic model of Escherichia coli KTE111, version 2.01: 13 reactions and 11 genes.

- ATP + pantetheine <-> ADP + H+ + Pantetheine 4-phosphate in the cytosol. ATP:Pantothenate 4-Phosphotransferase (EC 2.7.1.33), encoded by 1182706.3.214_7.peg. MetaNetX MNXR5843.
- ATP + H+ + Pantetheine 4-phosphate -> Dephospho-CoA + Diphosphate in the cytosol. Phosphopantetheine Adenylyltransferase (Ec 2.7.7.3), encoded by 1182706.3.4429_15.peg. MetaNetX MNXR4514.
- ATP + Dephospho-CoA -> ADP + CoA + H+ in the cytosol. Dephospho Coenzyme A Kinase (EC 2.7.1.24), encoded by 1182706.3.801_12.peg. Rhea 18248; KEGG R00130; MetaNetX MNXR97762.
- 2-Dehydropantoate <-> 3-methyl-2-oxobutanoate + formaldehyde in the cytosol. 2 dehydropantoate formaldehyde lyase 3 methyl 2 oxobutanoate forming, encoded by A1WY_RS22070. MetaNetX MNXR7147.
- 3-methyl-2-oxobutanoate + H2O + 5,10-Methylenetetrahydrofolate -> 2-Dehydropantoate + 5,6,7,8-Tetrahydrofolate in the cytosol. 3-methyl-2-oxobutanoate hydroxymethyltransferase (EC 2.1.2.11), encoded by 1182706.3.833.peg. MetaNetX MNXR3626.
- 2-Dehydropantoate + H+ + NADPH -> NADP+ + (R)-Pantoate in the cytosol. 2-dehydropantoate 2-reductase (EC 1.1.1.169), encoded by 1182706.3.1109.peg.
- beta-alanine + ATP + (R)-Pantoate -> AMP + H+ + (R)-Pantothenate + Diphosphate in the cytosol. pantothenate synthase (EC 6.3.2.1), encoded by 1182706.3.832.peg. MetaNetX MNXR4088.
- ATP + (R)-Pantothenate -> D-4-Phosphopantothenate + ADP + H+ in the cytosol. Pantothenate Kinase (EC 2.7.1.33), encoded by 1182706.3.214_7.peg. Rhea 16376; KEGG R03018; MetaNetX MNXR103050.
- D-4-Phosphopantothenate + ATP + L-cysteine -> N-((R)-4-Phosphopantothenoyl)-L-cysteine + AMP + H+ + Diphosphate in the cytosol. Phosphopantothenate-Cysteine Ligase (EC 6.3.2.-, 6.3.2.5), encoded by A1WY_RS02615. Rhea 25159; KEGG R04230; MetaNetX MNXR103120.
- N-((R)-4-Phosphopantothenoyl)-L-cysteine + H+ -> CO2 + Pantetheine 4-phosphate in the cytosol. Phosphopantothenoylcysteine Decarboxylase (EC 4.1.1.36), encoded by 1182706.3.4434.peg. Rhea 16796; KEGG R03269; MetaNetX MNXR103098.
- D-4-Phosphopantothenate + CTP + L-cysteine -> N-((R)-4-Phosphopantothenoyl)-L-cysteine + CMP + H+ + Diphosphate in the cytosol. (R)-4-Phosphopantothenate:L-Cysteine Ligase Ec:6.3.2.5, encoded by 1182706.3.4434.peg. MetaNetX MNXR4400.
- apoprotein + CoA -> acyl carrier protein + H+ + adenosine 3,5-bismonophosphate(4-) in the cytosol. acyl-carrier protein synthase (EC 2.7.8.7), encoded by A1WY_RS07900. MetaNetX MNXR81542.
- acyl carrier protein + H2O -> apoprotein + H+ + Pantetheine 4-phosphate in the cytosol. [acyl-carrier-protein] phosphodiesterase (EC 3.1.4.14), encoded by A1WY_RS18225. MetaNetX MNXR81549.

Subsystem: CoA synthesis